Cardiolipin Biosynthesis CL(i-12:0/i-18:0/a-15:0/i-22:0)[rac] (SMP0523064)

Organism: Mus musculus
Category: Metabolite Pathway / Metabolic

Summary
Cardiolipin (CL) is an important component of the inner mitochondrial membrane where it constitutes about 20% of the total lipid composition. It is essential for the optimal function of numerous enzymes that are involved in mitochondrial energy metabolism (Wikipedia). Cardiolipin biosynthesis occurs mainly in the mitochondria, but there also exists an alternative synthesis route for CDP-diacylglycerol that takes place in the endoplasmic reticulum. This second route may supplement this pathway. All membrane-localized enzymes are coloured dark green in the image. First, dihydroxyacetone phosphate (or glycerone phosphate) from glycolysis is used by the cytosolic enzyme glycerol-3-phosphate dehydrogenase [NAD(+)] to synthesize sn-glycerol 3-phosphate. Second, the mitochondrial outer membrane enzyme glycerol-3-phosphate acyltransferase esterifies an acyl-group to the sn-1 position of sn-glycerol 3-phosphate to form 1-acyl-sn-glycerol 3-phosphate (lysophosphatidic acid or LPA). Third, the enzyme 1-acyl-sn-glycerol-3-phosphate acyltransferase converts LPA into phosphatidic acid (PA or 1,2-diacyl-sn-glycerol 3-phosphate) by esterifying an acyl-group to the sn-2 position of the glycerol backbone. PA is then transferred to the inner mitochondrial membrane to continue cardiolipin synthesis. Fourth, magnesium-dependent phosphatidate cytidylyltransferase catalyzes the conversion of PA into CDP-diacylglycerol. Fifth, CDP-diacylglycerol--glycerol-3-phosphate 3-phosphatidyltransferase synthesizes phosphatidylglycerophosphate (PGP). Sixth, phosphatidylglycerophosphatase and protein-tyrosine phosphatase dephosphorylates PGP to form phosphatidylglycerol (PG). Last, cardiolipin synthase catalyzes the synthesis of cardiolipin by transferring a phosphatidyl group from a second CDP-diacylglycerol to PG. It requires a divalent metal cation cofactor.

References
PMID 3027100, PMID 3755721, PMID 3015943, PMID 1721057, PMID 16682971, PMID 16141072